homocysteine and cysteine interconversion in an organism or community that the file does not name
Subsystem of Bacteria_sp_5 (MetabioinfomicsLab/Sanguineti_2025_code), a genome-scale metabolic model of an organism or community that the file does not name. It holds 3 reactions and 1 gene.

1. L-Cysteine hydrogen-sulfide-lyase (deaminating; pyruvate-forming), EC 4.4.1.8, 4.4.1.13
   H2O + L-Cysteine => H+ + Pyruvate + NH3 + H2S  (cytosol)

2. L-Cystine L-Cysteine-lyase (deaminating), EC 4.4.1.8, 4.4.1.13
   H2O + L-Cystine <=> Pyruvate + NH3 + Thiocysteine  (cytosol)

3. 2-Aminobut-2-enoate aminohydrolase (spontaneous), EC 4.4.1.2
   H2O + 2-Aminobut-2-enoate => NH3 + 2-Oxobutyrate  (cytosol)
   Genes: mca_mca_bin_89263_contig_150162_1130_3